One subsystem of AGORA 1.03 Bacteroides pectinophilus ATCC 43243, a genome-scale metabolic model of Bacteroides pectinophilus ATCC 43243: 12 reactions and 16 genes.

- CDPglucose -> CDP-4-dehydro-6-deoxy-D-glucose + H2O in the cytosol. CDPglucose 4,6-hydro-lyase, encoded by 483218.5.peg.248.
- D-Fructose 6-phosphate + L-glutamine -> D-Glucosamine 6-phosphate + L-glutamate(1-) in the cytosol. Glutamine-Fructose-6-Phosphate Transaminase (EC 2.6.1.16), encoded by 483218.5.peg.1123.
- N-Acetyl-D-glucosamine 1-phosphate + H+ + UTP -> Diphosphate + UDP-N-acetyl-alpha-D-glucosamine(2-) in the cytosol. UDP-N-Acetylglucosamine Diphosphorylase (EC 2.7.7.23), encoded by 483218.5.peg.1124.
- UDP-N-acetyl-alpha-D-glucosamine(2-) <-> UDP-N-acetyl-D-mannosamine in the cytosol. UDP-N-acetylglucosamine 2-epimerase (EC 5.1.3.14), encoded by 483218.5.peg.1139 or 483218.5.peg.200.
- UDP-N-acetyl-D-mannosamine + Undecaprenyl diphospho N-acetyl-glucosamine <-> N-Acetyl-beta-D-mannosaminyl-1,4-N-acetyl-D- glucosaminyldiphosphoundecaprenol + H+ + UDP in the cytosol. beta-1,4-N-acetylmannosaminyltransferase, encoded by 483218.5.peg.152.
- H2O + UDP-N-acetyl-alpha-D-glucosamine(2-) <-> N-acetyl-D-mannosamine + H+ + UDP in the cytosol. UDP-N-acetyl-D-glucosamine 2-epimerase (Hydrolysis) (EC 3.2.1.183, 5.1.3.14, 5.1.3.7), encoded by 483218.5.peg.1139 or 483218.5.peg.200.
- N-acetyl-D-mannosamine + H2O + Phosphoenolpyruvate -> N-acetylneuraminate + phosphate in the cytosol. N-acetylneuraminate synthase, encoded by 483218.5.peg.932.
- N-acetylneuraminate + CTP -> CMP-N-acetyl-beta-neuraminate(2-) + Diphosphate in the cytosol. CMP Sialic Acid Synthase, encoded by 483218.5.peg.933 and 483218.5.peg.934.
- UDP-N-acetyl-alpha-D-glucosamine(2-) <-> UDP-N-acetyl-D-galactosamine(2-) in the cytosol. UDP-N-Acetylglucosamine 4-Epimerase (EC 5.1.3.2, 5.1.3.7), encoded by (483218.5.peg.168 and 483218.5.peg.2781) or 483218.5.peg.251 or 483218.5.peg.994.
- (R)-3-Hydroxytetradecanoyl-[acyl-carrier protein] + UDP-N-acetyl-alpha-D-glucosamine(2-) <-> acyl carrier protein + UDP-3-O-(3-hydroxytetradecanoyl)-N-acetylglucosamine in the cytosol. UDP-N-acetylglucosamine acyltransferase (EC 2.3.1.129), no gene assigned.
- Phosphoenolpyruvate + UDP-N-acetyl-alpha-D-glucosamine(2-) <-> phosphate + UDP-N-acetyl-3-O-(1-carboxyvinyl)-D-glucosamine in the cytosol. UDP-N-acetylglucosamine 1-carboxyvinyltransferase (EC 2.5.1.7), encoded by 483218.5.peg.1114 or 483218.5.peg.2833.
- UDP-D-galactose(2-) -> UDP-D-galacto-1,4-furanose in the cytosol. UDPgalactopyranose mutase (EC 5.4.99.9), encoded by 483218.5.peg.182.

Genes: 483218.5.peg.932, 483218.5.peg.248, 483218.5.peg.933, 483218.5.peg.934, 483218.5.peg.1123, 483218.5.peg.152, 483218.5.peg.1139, 483218.5.peg.200, 483218.5.peg.168, 483218.5.peg.2781, 483218.5.peg.251, 483218.5.peg.994, 483218.5.peg.1114, 483218.5.peg.2833, 483218.5.peg.1124, 483218.5.peg.182

Subsystem: Aminosugar metabolism